Glutamate metabolism in Escherichia coli 97 0003
Subsystem of AGORA2 Escherichia coli 97 0003, a genome-scale metabolic model of Escherichia coli 97 0003, version 2.01. It holds 12 reactions and 28 genes.

1. D-Glutamate hydro-lyase (cyclizing) (GLUHL)
   D-Glutamate <=> 5-Oxo-D-proline + H2O  (cytosol)
   Genes: EC970003_RS08285

2. glutamate racemase (GLUR), EC 5.1.1.3
   D-Glutamate <=> L-glutamate  (cytosol)
   Genes: 1005416.3.4861.peg

3. 4-aminobutyrate transaminase (ABTAr), EC 2.6.1.19
   4-Aminobutanoate + 2-Oxoglutarate <=> L-glutamate + Succinic semialdehyde  (cytosol)
   Genes: EC970003_RS08135 or EC970003_RS14950

4. L-Alanine Transaminase (ALATA_L), EC 2.6.1.2
   2-Oxoglutarate + L-alanine <=> L-glutamate + Pyruvate  (cytosol)
   Genes: 1005416.3.3072.peg

5. ATP:L-glutamate 1-phosphotransferase (G1PT)
   ATP + L-glutamate + H+ <=> ADP + L-Glutamyl 1-phosphate  (cytosol)
   Genes: WP_001301560.1 or EC970003_RS06780

6. Glutamine Synthetase (GLNS), EC 6.3.1.2
   ATP + L-glutamate + Ammonium => ADP + L-glutamine + H+ + phosphate  (cytosol)
   Genes: 1005416.3.4744_18.peg

7. glutaminase (GLUN), EC 1.4.1.13, 1.4.7.1, 3.5.1.2, 3.5.1.38, 4.3.3.6, 6.3.4.2, 6.3.5.2, 6.3.5.4, 6.3.5.5
   L-glutamine + H2O => L-glutamate + Ammonium  (cytosol)
   Genes: 1005416.3.2126.peg or 1005416.3.761.peg

8. Glutamate Decarboxylase (GLUDC), EC 4.1.1.15
   L-glutamate + H+ => 4-Aminobutanoate + CO2  (cytosol)
   Genes: (WP_001510939.1 or EC970003_RS23490 or EC970003_RS04075 or WP_001351335.1 or EC970003_RS14335 or WP_072112606.1 or EC970003_RS04070 or WP_001511025.1) or (WP_000978640.1 or WP_001295380.1)

9. L-Glutamate:NADP+ oxidoreductase (transaminating) (GLUOX), EC 1.4.1.13
   2 L-glutamate + NADP+ <=> 2-Oxoglutarate + L-glutamine + H+ + NADPH  (cytosol)
   Genes: EC970003_RS05370 and (EC970003_RS05365 or EC970003_RS08225)

10. glutamate synthase (NADH2) (GLUSx), EC 1.4.1.13
   2-Oxoglutarate + L-glutamine + H+ + NADH => 2 L-glutamate + NAD+  (cytosol)
   Genes: 1005416.3.3719_2.peg or 1005416.3.3720_2.peg or 1005416.3.4062_1.peg or 1005416.3.4063_2.peg

11. 1-pyrroline-5-carboxylate dehydrogenase (P5CD), EC 1.5.1.12
   1-Pyrroline-5-carboxylate + 2 H2O + NAD+ => L-glutamate + H+ + NADH  (cytosol)
   Genes: EC970003_RS16955

12. 1-pyrroline-5-carboxylate dehydrogenase (PUTA3), EC 1.5.1.12
   L-Glutamate 5-semialdehyde + H2O + NAD+ => L-glutamate + 2 H+ + NADH  (cytosol)
   Genes: EC970003_RS16955